BiGGr 562_13754: Purine metabolism
Organism: Escherichia coli (genome 562.13754)
3 reactions and 2 genes.
The model file names no subsystems; reactions are grouped by the subsystem or pathway that their identifiers have in BiGG, VMH, KEGG or MetaCyc, so a group may be only a fragment of its pathway.

1. guanylate cyclase, EC 4.6.1.1, 4.6.1.2
   GTP(4-) -> 3',5'-cyclic GMP(1-) + diphosphate(3-)  (cytosol)

2. guanosine-5'-triphosphate,3'-diphosphate diphosphatase, EC 3.6.1.11, 3.6.1.40
   guanosine 3'-diphosphate 5'-triphosphate(7-) + H2O -> hydron + phosphate + guanosine 3',5'-bis(diphosphate)(6-)  (cytosol)
   Genes: FLPILCDE_04184

3. guanine deaminase, EC 3.5.4.3
   guanine + H2O + hydron -> ammonium + 7H-xanthine  (cytosol)
   Genes: FLPILCDE_03275